AGORA2 Escherichia coli O08: Methane metabolism
Organism: Escherichia coli O08
5 reactions and 6 genes.

- D-arabino-6-Phospho-hex-3-ulose <=> D-Fructose 6-phosphate in the cytosol. 6-phospho-3-hexuloisomerase (EC 5.3.1.27), encoded by C202_RS06850 or WP_001149581.1.
- alpha,beta-Dihydroxyethyl-ThDP + formaldehyde <=> glycerone + proton + Thiamine diphosphate in the cytosol. alpha,beta-Dihydroxyethyl-TPP:formaldehyde glycolaldehydetransferase, encoded by WP_000006815.1.
- formaldehyde + D-xylulose 5-phosphate(2-) <=> glycerone + Glyceraldehyde 3-phosphate in the cytosol. D-Xylulose-5-phosphate:formaldehyde glycolaldehydetransferase, encoded by WP_000006815.1.
- hydroxymethylglutathione + Nicotinamide adenine dinucleotide <=> S-formylglutathionate(1-) + proton + Nicotinamide adenine dinucleotide - reduced in the cytosol. formaldehyde dehydrogenase (EC 1.1.1, 1.1.1.284), encoded by WP_000842102.1 or C202_RS22340.
- S-(hydroxymethyl)glutathione(1-) + Nicotinamide adenine dinucleotide phosphate <=> S-formylglutathionate(1-) + proton + Nicotinamide adenine dinucleotide phosphate - reduced in the cytosol. S-(hydroxymethyl)glutathione:NADP+ oxidoreductase (EC 1.1.1.284), encoded by WP_000646142.1 or (C202_RS22340 or WP_000842102.1).